# Cardiolipin Biosynthesis CL(i-14:0/i-16:0/i-22:0/i-14:0) (SMP0063251, PW064210)

Organism: Homo sapiens
Category: Disease

## Summary
Cardiolipin (CL) is an important component of the inner mitochondrial membrane where it constitutes about 20% of the total lipid composition. It is essential for the optimal function of numerous enzymes that are involved in mitochondrial energy metabolism. (Wikipedia) Cardiolipin biosynthesis occurs mainly in the mitochondria, but there also exists an alternative synthesis route for CDP-diacylglycerol that takes place in the endoplasmic reticulum. This second route may supplement this pathway. All membrane-localized enzymes are coloured dark green in the image. First, dihydroxyacetone phosphate (or glycerone phosphate) from glycolysis is used by the cytosolic enzyme glycerol-3-phosphate dehydrogenase [NAD(+)] to synthesize sn-glycerol 3-phosphate. Second, the mitochondrial outer membrane enzyme glycerol-3-phosphate acyltransferase esterifies an acyl-group to the sn-1 position of sn-glycerol 3-phosphate to form 1-acyl-sn-glycerol 3-phosphate (lysophosphatidic acid or LPA). Third, the enzyme 1-acyl-sn-glycerol-3-phosphate acyltransferase converts LPA into phosphatidic acid (PA or 1,2-diacyl-sn-glycerol 3-phosphate) by esterifying an acyl-group to the sn-2 position of the glycerol backbone. PA is then transferred to the inner mitochondrial membrane to continue cardiolipin synthesis. Fourth, magnesium-dependent phosphatidate cytidylyltransferase catalyzes the conversion of PA into CDP-diacylglycerol. Fifth, CDP-diacylglycerol--glycerol-3-phosphate 3-phosphatidyltransferase synthesizes phosphatidylglycerophosphate (PGP). Sixth, phosphatidylglycerophosphatase and protein-tyrosine phosphatase dephosphorylates PGP to form phosphatidylglycerol (PG). Last, cardiolipin synthase catalyzes the synthesis of cardiolipin by transferring a phosphatidyl group from a second CDP-diacylglycerol to PG. It requires a divalent metal cation cofactor. Newly synthesized cardiolipins undergo remodeling, a process carried out by the enzyme tafazzin. A mutated tafazzin gene disrupts this post-synthetic remodeling and causes Barth syndrome (BTHS), an X-linked human disease (PMID: 16973164). BTHS patients seem to lack acyl specificity and consequently, many potential cardiolipin species can exist (PMID: 16226238).

## Steps
1. NADH + Dihydroxyacetone phosphate + Hydrogen Ion => NAD + Glycerol 3-phosphate; catalyst: Glycerol-3-phosphate dehydrogenase [NAD(+)], cytoplasmic (GPD1)
2. Isotetradecanoyl-CoA + Glycerol 3-phosphate => Coenzyme A + LPA(i-14:0/0:0); catalyst: Glycerol-3-phosphate acyltransferase 1, mitochondrial (GPAM)
3. LPA(i-14:0/0:0) + Isohexadecanoyl-CoA => Coenzyme A + PA(i-14:0/i-16:0); catalyst: 1-acyl-sn-glycerol-3-phosphate acyltransferase epsilon (AGPAT5)
4. Cytidine triphosphate + PA(i-14:0/i-16:0) => CDP-DG(i-14:0/i-16:0) + Pyrophosphate; catalyst: Phosphatidate cytidylyltransferase 2 (CDS2); EC 2.7.7.41
5. CDP-DG(i-14:0/i-16:0) + Glycerol 3-phosphate => Cytidine monophosphate + PGP(i-14:0/i-16:0); catalyst: CDP-diacylglycerol--glycerol-3-phosphate 3-phosphatidyltransferase, mitochondrial (PGS1); EC 2.7.8.5
6. Water + PGP(i-14:0/i-16:0) => PG(i-14:0/i-16:0) + Phosphate; catalyst: Phosphatidylglycerophosphatase and protein-tyrosine phosphatase 1 (PTPMT1)
7. CDP-DG(i-22:0/i-14:0) + PG(i-14:0/i-16:0) => Cytidine monophosphate + CL(i-14:0/i-16:0/i-22:0/i-14:0); catalyst: Cardiolipin synthase (CRLS1)

## Linked pathways
Glycolysis via Dihydroxyacetone phosphate

## Proteins
Phosphatidate cytidylyltransferase 2 (CDS2, O95674); Cardiolipin synthase (CRLS1, Q9UJA2); CDP-diacylglycerol--glycerol-3-phosphate 3-phosphatidyltransferase, mitochondrial (PGS1, Q32NB8); Glycerol-3-phosphate acyltransferase 1, mitochondrial (GPAM, Q9HCL2); Glycerol-3-phosphate dehydrogenase [NAD(+)], cytoplasmic (GPD1, P21695); Phosphatidylglycerophosphatase and protein-tyrosine phosphatase 1 (PTPMT1, Q8WUK0); 1-acyl-sn-glycerol-3-phosphate acyltransferase epsilon (AGPAT5, Q9NUQ2)

## Metabolites
CDP-DG(i-14:0/i-16:0); CDP-DG(i-22:0/i-14:0); CL(i-14:0/i-16:0/i-22:0/i-14:0); Coenzyme A; Cytidine monophosphate; Cytidine triphosphate; Dihydroxyacetone phosphate; Glycerol 3-phosphate; Hydrogen Ion; Isohexadecanoyl-CoA; Isotetradecanoyl-CoA; LPA(i-14:0/0:0); NAD; NADH; PA(i-14:0/i-16:0); PG(i-14:0/i-16:0); PGP(i-14:0/i-16:0); Phosphate; Pyrophosphate; Water

## References
PMID 16678169, PMID 21173190, PMID 22409430, PMID 18238778, PMID 16460752, PMID 24549054, PMID 7772607, PMID 14702039, PMID 17974005